wax esters biosynthesis II in an organism or community that the file does not name
Subsystem of DL (cumbof/muODE), a genome-scale metabolic model of an organism or community that the file does not name. It holds 33 reactions and 1 gene.

1. Butanoate:CoA ligase (AMP-forming) (rxn00873_c0), EC 6.2.1.2, 6.2.1.3
   ATP + CoA + Butyrate => PPi + H+ + AMP + Butyryl-CoA  (cytosol)
   Genes: CP102280_1_1060

2. Palmitate:CoA ligase (AMP-forming) (rxn00947_c0), EC 6.2.1.2, 6.2.1.3
   ATP + CoA + Palmitate => PPi + H+ + AMP + Palmitoyl-CoA  (cytosol)
   Genes: CP102280_1_1060

3. FACOAL140(ISO) (rxn05247_c0), EC 6.2.1.2, 6.2.1.3
   ATP + CoA + fa1 => PPi + AMP + fa1coa  (cytosol)
   Genes: CP102280_1_1060

4. FACOAL150(anteiso) (rxn05248_c0), EC 6.2.1.2, 6.2.1.3
   ATP + CoA + fa4 => PPi + AMP + fa4coa  (cytosol)
   Genes: CP102280_1_1060

5. FACOAL150(ISO) (rxn05249_c0), EC 6.2.1.2, 6.2.1.3
   ATP + CoA + fa3 => PPi + AMP + fa3coa  (cytosol)
   Genes: CP102280_1_1060

6. FACOAL160(ISO) (rxn05250_c0), EC 6.2.1.2, 6.2.1.3
   ATP + CoA + fa6 => PPi + AMP + fa6coa  (cytosol)
   Genes: CP102280_1_1060

7. FACOAL170(anteiso) (rxn05251_c0), EC 6.2.1.2, 6.2.1.3
   ATP + CoA + fa12 => PPi + AMP + fa12coa  (cytosol)
   Genes: CP102280_1_1060

8. FACOAL170(ISO) (rxn05252_c0), EC 6.2.1.2, 6.2.1.3
   ATP + CoA + fa11 => PPi + AMP + fa11coa  (cytosol)
   Genes: CP102280_1_1060

9. acyl-coenzyme A ligase (rxn05736_c0), EC 6.2.1.2, 6.2.1.3
   ATP + CoA + Myristic acid => PPi + H+ + AMP + Myristoyl-CoA  (cytosol)
   Genes: CP102280_1_1060

10. fatty-acid-CoA ligase (decanoate transport via vectoral Co-A coupling) (rxn08448_c0), EC 6.2.1.2, 6.2.1.3
   ATP [cytosol] + CoA [cytosol] + H+ [extracellular space] + Decanoate [extracellular space] => PPi [cytosol] + 2 H+ [cytosol] + AMP [cytosol] + Decanoyl-CoA [cytosol]
   Genes: CP102280_1_1060

11. fatty-acid-CoA ligase (dodecanoate transport via vectoral Co-A coupling) (rxn08449_c0), EC 6.2.1.2, 6.2.1.3
   ATP [cytosol] + CoA [cytosol] + H+ [extracellular space] + ddca [extracellular space] => PPi [cytosol] + 2 H+ [cytosol] + AMP [cytosol] + Lauroyl-CoA [cytosol]
   Genes: CP102280_1_1060

12. fatty-acid-CoA ligase (tetradecanoate transport via vectoral Co-A coupling) (rxn08450_c0), EC 6.2.1.2, 6.2.1.3
   ATP [cytosol] + CoA [cytosol] + H+ [extracellular space] + Myristic acid [extracellular space] => PPi [cytosol] + 2 H+ [cytosol] + AMP [cytosol] + Myristoyl-CoA [cytosol]
   Genes: CP102280_1_1060

13. fatty-acid-CoA ligase (tetradecenoate transport via vectoral Co-A coupling) (rxn08451_c0), EC 6.2.1.2, 6.2.1.3
   ATP [cytosol] + CoA [cytosol] + H+ [extracellular space] + tetradecenoate [extracellular space] => PPi [cytosol] + H+ [cytosol] + AMP [cytosol] + Tetradecenoyl-CoA [cytosol]
   Genes: CP102280_1_1060

14. fatty-acid-CoA ligase (hexadecanoate transport via vectoral Co-A coupling) (rxn08452_c0), EC 6.2.1.2, 6.2.1.3
   ATP [cytosol] + CoA [cytosol] + H+ [extracellular space] + Palmitate [extracellular space] => PPi [cytosol] + 2 H+ [cytosol] + AMP [cytosol] + Palmitoyl-CoA [cytosol]
   Genes: CP102280_1_1060

15. fatty-acid-CoA ligase (hexadecenoate transport via vectoral Co-A coupling) (rxn08453_c0), EC 6.2.1.2, 6.2.1.3
   ATP [cytosol] + CoA [cytosol] + H+ [extracellular space] + hexadecenoate [extracellular space] => PPi [cytosol] + H+ [cytosol] + AMP [cytosol] + Hexadecenoyl-CoA [cytosol]
   Genes: CP102280_1_1060

16. fatty-acid-CoA ligase (octadecanoate transport via vectoral Co-A coupling) (rxn08454_c0), EC 6.2.1.2, 6.2.1.3
   ATP [cytosol] + CoA [cytosol] + H+ [extracellular space] + ocdca [extracellular space] => PPi [cytosol] + 2 H+ [cytosol] + AMP [cytosol] + strcoa [cytosol]
   Genes: CP102280_1_1060

17. fatty-acid-CoA ligase (octadecenoate transport via vectoral Co-A coupling) (rxn08455_c0), EC 6.2.1.2, 6.2.1.3
   ATP [cytosol] + CoA [cytosol] + H+ [extracellular space] + octadecenoate [extracellular space] => PPi [cytosol] + H+ [cytosol] + AMP [cytosol] + Octadecenoyl-CoA [cytosol]
   Genes: CP102280_1_1060

18. fatty-acid-CoA ligase (hexanoate transport via vectoral Co-A coupling) (rxn08456_c0), EC 6.2.1.2, 6.2.1.3
   ATP [cytosol] + CoA [cytosol] + H+ [extracellular space] + Hexanoate [extracellular space] => PPi [cytosol] + 2 H+ [cytosol] + AMP [cytosol] + Hexanoyl-CoA [cytosol]
   Genes: CP102280_1_1060

19. fatty-acid-CoA ligase (octanoate transport via vectoral Co-A coupling) (rxn08457_c0), EC 6.2.1.2, 6.2.1.3
   ATP [cytosol] + CoA [cytosol] + H+ [extracellular space] + octanoate [extracellular space] => PPi [cytosol] + 2 H+ [cytosol] + AMP [cytosol] + Octanoyl-CoA [cytosol]
   Genes: CP102280_1_1060

20. octanoyl-CoA ligase (rxn09444_c0), EC 6.2.1.2, 6.2.1.3
   ATP + CoA + octanoate => PPi + H+ + AMP + Octanoyl-CoA  (cytosol)
   Genes: CP102280_1_1060

21. fatty-acid--CoA ligase (octadecynoate) (rxn09447_c0), EC 6.2.1.2, 6.2.1.3
   ATP + CoA + octadecynoate => PPi + AMP + Octadecynoyl-CoA  (cytosol)
   Genes: CP102280_1_1060

22. acyl-coenzyme A ligase (rxn09449_c0), EC 6.2.1.2, 6.2.1.3
   ATP + CoA + ocdca => PPi + H+ + AMP + strcoa  (cytosol)
   Genes: CP102280_1_1060

23. acyl-coenzyme A ligase (rxn09452_c0), EC 6.2.1.2, 6.2.1.3
   ATP + CoA + ddca => PPi + H+ + AMP + Lauroyl-CoA  (cytosol)
   Genes: CP102280_1_1060

24. fatty-acid--CoA ligase (decanoate), peroxisomal (rxn09453_c0), EC 6.2.1.2, 6.2.1.3
   ATP + CoA + Decanoate => PPi + H+ + AMP + Decanoyl-CoA  (cytosol)
   Genes: CP102280_1_1060

25. fatty-acid--CoA ligase (Iso-C16:1) (rxn10019_c0), EC 6.2.1.2, 6.2.1.3
   ATP + CoA + Fatty acid (Iso-C16:1) <=> PPi + H+ + AMP + Iso-C16:1 CoA  (cytosol)
   Genes: CP102280_1_1060

26. fatty-acid--CoA ligase (anteiso-C17:1) (rxn10020_c0), EC 6.2.1.2, 6.2.1.3
   ATP + CoA + Fatty acid (Anteiso-C17:1) <=> PPi + H+ + AMP + Anteiso-C17:1 CoA  (cytosol)
   Genes: CP102280_1_1060

27. fatty-acid--CoA ligase (Iso-C17:1) (rxn10021_c0), EC 6.2.1.2, 6.2.1.3
   ATP + CoA + Fatty acid (Iso-C17:1) <=> PPi + H+ + AMP + Iso-C17:1 CoA  (cytosol)
   Genes: CP102280_1_1060

28. fatty-acid--CoA ligase (Iso-C14:0) (rxn10404_c0), EC 6.2.1.2, 6.2.1.3
   ATP + CoA + fa1 => PPi + AMP + Iso-C14:0 CoA  (cytosol)
   Genes: CP102280_1_1060

29. fatty-acid--CoA ligase (anteiso-C15:0) (rxn10405_c0), EC 6.2.1.2, 6.2.1.3
   ATP + CoA + fa4 => PPi + AMP + Anteiso-C15:0 CoA  (cytosol)
   Genes: CP102280_1_1060

30. fatty-acid--CoA ligase (Iso-C15:0) (rxn10406_c0), EC 6.2.1.2, 6.2.1.3
   ATP + CoA + fa3 => PPi + AMP + Iso-C15:0 CoA  (cytosol)
   Genes: CP102280_1_1060

31. fatty-acid--CoA ligase (Iso-C16:0) (rxn10407_c0), EC 6.2.1.2, 6.2.1.3
   ATP + CoA + fa6 => PPi + AMP + Iso-C16:0 CoA  (cytosol)
   Genes: CP102280_1_1060

32. fatty-acid--CoA ligase (Iso-C17:0) (rxn10409_c0), EC 6.2.1.2, 6.2.1.3
   ATP + CoA + fa11 => PPi + AMP + Iso-C17:0 CoA  (cytosol)
   Genes: CP102280_1_1060

33. acyl coa transferase (c18:1(c9)) (rxn12282_c0), EC 6.2.1.2, 6.2.1.3
   ATP + CoA + Oleate => PPi + H+ + AMP + cis-octadec-9-enoyl-coa  (cytosol)
   Genes: CP102280_1_1060